Transport, endoplasmic reticular in Mus musculus (part 1 of 2)
Subsystem of Mus musculus (SchroederLabWSU/ecMMU1868-TPS), a genome-scale metabolic model of Mus musculus. It holds 367 reactions and 16 genes.

1. Transport of 12 Hydroxy Arachidonic Acid, Endoplasmatic Reticulum, Active Transport (12HARACHDtr)
   12 Hydroxy Arachidonic Acid [endoplasmic_reticulum] + Adenosine Triphosphate [endoplasmic_reticulum] + Water [endoplasmic_reticulum] -> 12 Hydroxy Arachidonic Acid [cytoplasm] + Adenosine Diphosphate [endoplasmic_reticulum] + Proton [endoplasmic_reticulum] + Orthophosphate [endoplasmic_reticulum]

2. Transport of 18 Hydroxy Arachidonic Acid, Endoplasmatic Reticulum, Active Transport (18HARACHDtr)
   18 Hydroxy Arachidonic Acid [endoplasmic_reticulum] + Adenosine Triphosphate [endoplasmic_reticulum] + Water [endoplasmic_reticulum] -> 18 Hydroxy Arachidonic Acid [cytoplasm] + Adenosine Diphosphate [endoplasmic_reticulum] + Proton [endoplasmic_reticulum] + Orthophosphate [endoplasmic_reticulum]

3. Transport of 5Alpha-Androstane-3, 17-Dione, Endoplasmatic Reticulum (ANDRSTANDRtr)
   5Alpha-Androstane-3,17-Dione [endoplasmic_reticulum] + Adenosine Triphosphate [cytoplasm] + Water [cytoplasm] -> Adenosine Diphosphate [cytoplasm] + 5Alpha-Androstane-3,17-Dione [cytoplasm] + Proton [cytoplasm] + Orthophosphate [cytoplasm]

4. ADP/ATP transporter, endoplasmic reticulum (ATP1ter), EC 2.7.4.6
   Adenosine Diphosphate [endoplasmic_reticulum] + Adenosine Triphosphate [cytoplasm] -> Adenosine Diphosphate [cytoplasm] + Adenosine Triphosphate [endoplasmic_reticulum]

5. ADP/ATP transporter, endoplasmic reticulum (reversible) (ATP1ter_REV), EC 2.7.4.6
   Adenosine Diphosphate [cytoplasm] + Adenosine Triphosphate [endoplasmic_reticulum] -> Adenosine Diphosphate [endoplasmic_reticulum] + Adenosine Triphosphate [cytoplasm]

6. AMP/ATP transporter, endoplasmic reticulum (ATP2ter)
   Adenosine Monophosphate [endoplasmic_reticulum] + Adenosine Triphosphate [cytoplasm] -> Adenosine Monophosphate [cytoplasm] + Adenosine Triphosphate [endoplasmic_reticulum]

7. AMP/ATP transporter, endoplasmic reticulum (reversible) (ATP2ter_REV)
   Adenosine Monophosphate [cytoplasm] + Adenosine Triphosphate [endoplasmic_reticulum] -> Adenosine Monophosphate [endoplasmic_reticulum] + Adenosine Triphosphate [cytoplasm]

8. Transport of 15(R)-HEPE, Endoplasmatic Reticulum, Active Transport (CE7081tr)
   15R-Hydroxy-5Z,8Z,11Z,13E,17Z-Eicosapentaenoic Acid [endoplasmic_reticulum] + Adenosine Triphosphate [endoplasmic_reticulum] + Water [endoplasmic_reticulum] -> 15R-Hydroxy-5Z,8Z,11Z,13E,17Z-Eicosapentaenoic Acid [cytoplasm] + Adenosine Diphosphate [endoplasmic_reticulum] + Proton [endoplasmic_reticulum] + Orthophosphate [endoplasmic_reticulum]

9. CO2 endoplasmic reticular transport via diffusion (CO2ter)
   Carbon Dioxide [cytoplasm] -> Carbon Dioxide [endoplasmic_reticulum]

10. CO2 endoplasmic reticular transport via diffusion (reversible) (CO2ter_REV)
   Carbon Dioxide [endoplasmic_reticulum] -> Carbon Dioxide [cytoplasm]

11. COA transporter, endoplasmic reticulum (COAtr)
   Coenzyme A [cytoplasm] -> Coenzyme A [endoplasmic_reticulum]

12. COA transporter, endoplasmic reticulum (reversible) (COAtr_REV)
   Coenzyme A [endoplasmic_reticulum] -> Coenzyme A [cytoplasm]

13. Diacylglycerol ER export (DAG_HSter)
   Diglyceride [endoplasmic_reticulum] -> Diglyceride [cytoplasm]

14. Dihydroceramide Transport, Endoplasmatic Reticulum (DHCRMter)
   Dihydroceramide [cytoplasm] -> Dihydroceramide [endoplasmic_reticulum]

15. Transport of Desmosterol, Endoplasmatic Reticulum, within Lipoproteins (DSMSTEROLtr)
   Desmosterol [endoplasmic_reticulum] -> Desmosterol [cytoplasm]

16. Transport of 16Alpha-Hydroxydehydroepiandrosterone, Endoplasmatic Reticulum (EANDRSTRNtr)
   Adenosine Triphosphate [cytoplasm] + 16Alpha-Hydroxydehydroepiandrosterone [endoplasmic_reticulum] + Water [cytoplasm] -> Adenosine Diphosphate [cytoplasm] + 16Alpha-Hydroxydehydroepiandrosterone [cytoplasm] + Proton [cytoplasm] + Orthophosphate [cytoplasm]

17. FADH2 transporter, endoplasmic reticulum (FADH2tru)
   Flavin Adenine Dinucleotide Reduced [cytoplasm] -> Flavin Adenine Dinucleotide Reduced [endoplasmic_reticulum]

18. FAD transporter, endoplasmic reticulum (FADtru)
   Flavin Adenine Dinucleotide Oxidized [endoplasmic_reticulum] -> Flavin Adenine Dinucleotide Oxidized [cytoplasm]

19. Glucosaminyl-acylphosphatidylinositol ER flippase (GACPAILter)
   Glucosaminyl-Acylphosphatidylinositol [cytoplasm] -> Glucosaminyl-Acylphosphatidylinositol [endoplasmic_reticulum]

20. Glucuronate endoplasmic reticular transport (GLCURter)
   D-Glucuronate [cytoplasm] -> D-Glucuronate [endoplasmic_reticulum]

21. Gulonolactone endoplasmic reticular transport (GULLACter)
   L-Gulono-1,4-Lactone [cytoplasm] -> L-Gulono-1,4-Lactone [endoplasmic_reticulum]

22. L-gulonate endoplasmic reticular export (GULNter)
   L-Gulonate [endoplasmic_reticulum] -> L-Gulonate [cytoplasm]

23. H2O endoplasmic reticulum transport (H2Oter)
   Water [cytoplasm] -> Water [endoplasmic_reticulum]

24. H2O endoplasmic reticulum transport (reversible) (H2Oter_REV)
   Water [endoplasmic_reticulum] -> Water [cytoplasm]

25. Transport of Cholesterol-Ester-Palm, Endoplasmatic Reticulum, within Lipoproteins (HC02020tr)
   Cholest-5-En-3Beta-Yl Hexadecanoate [endoplasmic_reticulum] -> Cholest-5-En-3Beta-Yl Hexadecanoate [cytoplasm]

26. HMR 0966 (HMR_0966)
   5-Hydroxyeicosatetraenoate [cytoplasm] -> 5-Hydroxyeicosatetraenoate [endoplasmic_reticulum]

27. HMR 7257 (HMR_7257)
   Dolichyl Phosphate [endoplasmic_reticulum] -> Dolichyl Phosphate [cytoplasm]

28. HMR 9625 (HMR_9625)
   1,2-Diacylglycerol-Ld-Pe-Pool [endoplasmic_reticulum] -> 1,2-Diacylglycerol-Ld-Pe-Pool [cytoplasm]

29. H transporter, endoplasmic reticulum (Htr)
   Proton [cytoplasm] -> Proton [endoplasmic_reticulum]

30. H transporter, endoplasmic reticulum (reversible) (Htr_REV)
   Proton [endoplasmic_reticulum] -> Proton [cytoplasm]

31. Transport of Lanosterol, Endoplasmic Reticulum (LANOSTtr)
   Lanosterol [endoplasmic_reticulum] -> Lanosterol [cytoplasm]

32. NADH transporter, endoplasmic reticulum (NADHtru)
   Nicotinamide Adenine Dinucleotide - Reduced [cytoplasm] -> Nicotinamide Adenine Dinucleotide - Reduced [endoplasmic_reticulum]

33. NADPH transporter, endoplasmic reticulum (NADPHtru)
   Nicotinamide Adenine Dinucleotide Phosphate - Reduced [cytoplasm] -> Nicotinamide Adenine Dinucleotide Phosphate - Reduced [endoplasmic_reticulum]

34. NADP transporter, endoplasmic reticulum (NADPtru)
   Nicotinamide Adenine Dinucleotide Phosphate [endoplasmic_reticulum] -> Nicotinamide Adenine Dinucleotide Phosphate [cytoplasm]

35. NAD transporter, endoplasmic reticulum (NADtru)
   Nicotinamide Adenine Dinucleotide [endoplasmic_reticulum] -> Nicotinamide Adenine Dinucleotide [cytoplasm]

36. Ammonia Er Transport, Diffusion (NH4tr)
   Ammonium [cytoplasm] -> Ammonium [endoplasmic_reticulum]

37. Ammonia Er Transport, Diffusion (reversible) (NH4tr_REV)
   Ammonium [endoplasmic_reticulum] -> Ammonium [cytoplasm]

38. O2  transport  endoplasmic reticulum (O2ter)
   Oxygen [cytoplasm] -> Oxygen [endoplasmic_reticulum]

39. O2  transport  endoplasmic reticulum (reversible) (O2ter_REV)
   Oxygen [endoplasmic_reticulum] -> Oxygen [cytoplasm]

40. Phytoceramide Transport, Endoplasmatic Reticulum (PHCRMter)
   Phytoceramide [cytoplasm] -> Phytoceramide [endoplasmic_reticulum]

41. Phytosphingosine Transport, from Er to Cytosol (Flippase?) (PHSPHINGStr)
   Phytosphingosine [endoplasmic_reticulum] -> Phytosphingosine [cytoplasm]

42. Phosphate transport, endoplasmic reticulum (PIter)
   Orthophosphate [endoplasmic_reticulum] -> Orthophosphate [cytoplasm]
   Genes: Slc37a4

43. Phosphate transport, endoplasmic reticulum (reversible) (PIter_REV)
   Orthophosphate [cytoplasm] -> Orthophosphate [endoplasmic_reticulum]
   Genes: Slc37a4

44. Diphosphate transporter, endoplasmic reticulum (PPItr)
   Diphosphate [cytoplasm] -> Diphosphate [endoplasmic_reticulum]

45. Diphosphate transporter, endoplasmic reticulum (reversible) (PPItr_REV)
   Diphosphate [endoplasmic_reticulum] -> Diphosphate [cytoplasm]

46. Retinoyl glucuronide efflux (13-cis) from ER (RETNGLCt2r)
   13-Cis-Retinoyl Glucuronide [endoplasmic_reticulum] -> 13-Cis-Retinoyl Glucuronide [cytoplasm]

47. Retinoyl glucuronide efflux (13-cis) (RETNGLCt2)
   13-Cis-Retinoyl Glucuronide [cytoplasm] -> 13-Cis-Retinoyl Glucuronide [extracellular]

48. Retinoyl glucuronide efflux from ER (RETNGLCtr)
   Retinoyl Glucuronide [endoplasmic_reticulum] -> Retinoyl Glucuronide [cytoplasm]

49. Retinoic acid transport in ER (RETNtr)
   All-Trans-Retinoate [cytoplasm] -> All-Trans-Retinoate [endoplasmic_reticulum]

50. Retinoic acid transport in ER (13-cis) (RETNtr2)
   13-Cis-Retinoate [cytoplasm] -> 13-Cis-Retinoate [endoplasmic_reticulum]

51. Squalene endoplamic reticular transport (SQLter)
   Squalene [endoplasmic_reticulum] -> Squalene [cytoplasm]

52. UDPgalactose Transport, Endoplasmatic Reticulum (UDPGALt2r)
   Uridine-5'-Diphosphate-D-Galactose [cytoplasm] -> Uridine-5'-Diphosphate-D-Galactose [endoplasmic_reticulum]

53. Transport of W-Hydroxyl Arachidonic Acid, Intracellular (WHARACHDtr)
   Adenosine Triphosphate [endoplasmic_reticulum] + Water [endoplasmic_reticulum] + W-Hydroxyl Arachidonic Acid [endoplasmic_reticulum] -> Adenosine Diphosphate [endoplasmic_reticulum] + Proton [endoplasmic_reticulum] + Orthophosphate [endoplasmic_reticulum] + W-Hydroxyl Arachidonic Acid [cytoplasm]

54. Transport of (24S)-24-Hydroxycholesterol, Endoplasmatic Reticulum, within Lipoproteins (XOL24OHtr)
   (24S)-24-Hydroxycholesterol [endoplasmic_reticulum] -> (24S)-24-Hydroxycholesterol [cytoplasm]

55. Transport of 25-Hydroxycholesterol, Endoplasmatic Reticulum, within Lipoproteins (XOL25OHtr)
   25-Hydroxycholesterol [endoplasmic_reticulum] -> 25-Hydroxycholesterol [cytoplasm]

56. Transport reaction (r0826)
   Myo-Inositol [cytoplasm] -> Myo-Inositol [endoplasmic_reticulum]

57. Transport reaction (r0931)
   Arachidonate [lysosome] -> Arachidonate [endoplasmic_reticulum]

58. Intracellular transport (reversible) (ARACHDtr_REV)
   Arachidonate [endoplasmic_reticulum] -> Arachidonate [cytoplasm]

59. Intracellular transport (ARACHDtr)
   Arachidonate [cytoplasm] -> Arachidonate [endoplasmic_reticulum]

60. Utilized transport (reversible) (r2507_REV)
   Arachidonate [endoplasmic_reticulum] + L-Carnitine [cytoplasm] -> Arachidonate [cytoplasm] + L-Carnitine [endoplasmic_reticulum]

61. Utilized transport (r2507)
   Arachidonate [cytoplasm] + L-Carnitine [endoplasmic_reticulum] -> Arachidonate [endoplasmic_reticulum] + L-Carnitine [cytoplasm]

62. HMR 2817 (HMR_2817)
   L-Carnitine [cytoplasm] + O-Octadecanoyl-R-Carnitine [endoplasmic_reticulum] -> L-Carnitine [endoplasmic_reticulum] + O-Octadecanoyl-R-Carnitine [cytoplasm]
   Genes: Slc22a5

63. HMR 2817 (reversible) (HMR_2817_REV)
   L-Carnitine [endoplasmic_reticulum] + O-Octadecanoyl-R-Carnitine [cytoplasm] -> L-Carnitine [cytoplasm] + O-Octadecanoyl-R-Carnitine [endoplasmic_reticulum]
   Genes: Slc22a5

64. HMR 2821 (HMR_2821)
   L-Carnitine [cytoplasm] + L-Oleoylcarnitine [endoplasmic_reticulum] -> L-Carnitine [endoplasmic_reticulum] + L-Oleoylcarnitine [cytoplasm]
   Genes: Slc22a5

65. Carnitine O-Acetyltransferase (reversible) (HMR_2819_REV)
   L-Carnitine + Stearoyl Coenzyme A (N-C18:0 Coenzyme A) -> Coenzyme A + O-Octadecanoyl-R-Carnitine  (endoplasmic_reticulum)
   Genes: Crat

66. Carnitine O-Acetyltransferase (HMR_2819)
   Coenzyme A + O-Octadecanoyl-R-Carnitine -> L-Carnitine + Stearoyl Coenzyme A (N-C18:0 Coenzyme A)  (endoplasmic_reticulum)
   Genes: Crat

67. HMR 2821 (reversible) (HMR_2821_REV)
   L-Carnitine [endoplasmic_reticulum] + L-Oleoylcarnitine [cytoplasm] -> L-Carnitine [cytoplasm] + L-Oleoylcarnitine [endoplasmic_reticulum]
   Genes: Slc22a5

68. HMR 2851 (HMR_2851)
   Docosanoylcarnitine [endoplasmic_reticulum] + L-Carnitine [cytoplasm] -> Docosanoylcarnitine [cytoplasm] + L-Carnitine [endoplasmic_reticulum]
   Genes: Slc22a5

69. HMR 2851 (reversible) (HMR_2851_REV)
   Docosanoylcarnitine [cytoplasm] + L-Carnitine [endoplasmic_reticulum] -> Docosanoylcarnitine [endoplasmic_reticulum] + L-Carnitine [cytoplasm]
   Genes: Slc22a5

70. Carnitine O-Acetyltransferase (HMR_2852)
   Docosanoylcarnitine + Coenzyme A -> L-Carnitine + Docosanoyl Coenzyme A  (endoplasmic_reticulum)
   Genes: Crat

71. Carnitine O-Acetyltransferase (reversible) (HMR_2827_REV)
   L-Carnitine + Octadecenoyl Coenzyme A (N-C18:1 Coenzyme A) -> Coenzyme A + L-Oleoylcarnitine  (endoplasmic_reticulum)
   Genes: Crat

72. Carnitine O-Acetyltransferase (HMR_2827)
   Coenzyme A + L-Oleoylcarnitine -> L-Carnitine + Octadecenoyl Coenzyme A (N-C18:1 Coenzyme A)  (endoplasmic_reticulum)
   Genes: Crat

73. Carnitine O-Acetyltransferase (reversible) (HMR_2852_REV)
   L-Carnitine + Docosanoyl Coenzyme A -> Docosanoylcarnitine + Coenzyme A  (endoplasmic_reticulum)
   Genes: Crat

74. HMR 2857 (reversible) (HMR_2857_REV)
   Octadecatrienoylcarnitine [cytoplasm] + L-Carnitine [endoplasmic_reticulum] -> Octadecatrienoylcarnitine [endoplasmic_reticulum] + L-Carnitine [cytoplasm]
   Genes: Slc22a5

75. HMR 2857 (HMR_2857)
   Octadecatrienoylcarnitine [endoplasmic_reticulum] + L-Carnitine [cytoplasm] -> Octadecatrienoylcarnitine [cytoplasm] + L-Carnitine [endoplasmic_reticulum]
   Genes: Slc22a5

76. Carnitine O-Acetyltransferase (reversible) (HMR_2859_REV)
   L-Carnitine + Alpha-Linolenoyl Coenzyme A -> Octadecatrienoylcarnitine + Coenzyme A  (endoplasmic_reticulum)
   Genes: Crat

77. Carnitine O-Acetyltransferase (HMR_2859)
   Octadecatrienoylcarnitine + Coenzyme A -> L-Carnitine + Alpha-Linolenoyl Coenzyme A  (endoplasmic_reticulum)
   Genes: Crat

78. HMR 2861 (HMR_2861)
   L-Carnitine [endoplasmic_reticulum] + 6Z,9Z,12Z,15Z-Octadecatetraenoylcarnitine [cytoplasm] -> L-Carnitine [cytoplasm] + 6Z,9Z,12Z,15Z-Octadecatetraenoylcarnitine [endoplasmic_reticulum]
   Genes: Slc22a5

79. HMR 2861 (reversible) (HMR_2861_REV)
   L-Carnitine [cytoplasm] + 6Z,9Z,12Z,15Z-Octadecatetraenoylcarnitine [endoplasmic_reticulum] -> L-Carnitine [endoplasmic_reticulum] + 6Z,9Z,12Z,15Z-Octadecatetraenoylcarnitine [cytoplasm]
   Genes: Slc22a5

80. Carnitine O-Acetyltransferase (HMR_2862)
   L-Carnitine + Stearidonoyl Coenzyme A -> Coenzyme A + 6Z,9Z,12Z,15Z-Octadecatetraenoylcarnitine  (endoplasmic_reticulum)
   Genes: Crat

81. Carnitine O-Acetyltransferase (reversible) (HMR_2862_REV)
   Coenzyme A + 6Z,9Z,12Z,15Z-Octadecatetraenoylcarnitine -> L-Carnitine + Stearidonoyl Coenzyme A  (endoplasmic_reticulum)
   Genes: Crat

82. HMR 2865 (HMR_2865)
   L-Carnitine [endoplasmic_reticulum] + 5Z,8Z,11Z,14Z,17Z-Eicosapentaenoylcarnitine [cytoplasm] -> L-Carnitine [cytoplasm] + 5Z,8Z,11Z,14Z,17Z-Eicosapentaenoylcarnitine [endoplasmic_reticulum]
   Genes: Slc22a5

83. HMR 2865 (reversible) (HMR_2865_REV)
   L-Carnitine [cytoplasm] + 5Z,8Z,11Z,14Z,17Z-Eicosapentaenoylcarnitine [endoplasmic_reticulum] -> L-Carnitine [endoplasmic_reticulum] + 5Z,8Z,11Z,14Z,17Z-Eicosapentaenoylcarnitine [cytoplasm]
   Genes: Slc22a5

84. Carnitine O-Acetyltransferase (HMR_2866)
   L-Carnitine + Eicosa-5,8,11,14,17-All-Cis-Pentaenoyl Coenzyme A -> Coenzyme A + 5Z,8Z,11Z,14Z,17Z-Eicosapentaenoylcarnitine  (endoplasmic_reticulum)
   Genes: Crat

85. Carnitine O-Acetyltransferase (reversible) (HMR_2866_REV)
   Coenzyme A + 5Z,8Z,11Z,14Z,17Z-Eicosapentaenoylcarnitine -> L-Carnitine + Eicosa-5,8,11,14,17-All-Cis-Pentaenoyl Coenzyme A  (endoplasmic_reticulum)
   Genes: Crat

86. HMR 2884 (reversible) (HMR_2884_REV)
   L-Carnitine [endoplasmic_reticulum] + Gamma-Linolenoylcarnitine [cytoplasm] -> L-Carnitine [cytoplasm] + Gamma-Linolenoylcarnitine [endoplasmic_reticulum]
   Genes: Slc22a5

87. HMR 2884 (HMR_2884)
   L-Carnitine [cytoplasm] + Gamma-Linolenoylcarnitine [endoplasmic_reticulum] -> L-Carnitine [endoplasmic_reticulum] + Gamma-Linolenoylcarnitine [cytoplasm]
   Genes: Slc22a5

88. Carnitine O-Acetyltransferase (reversible) (HMR_2886_REV)
   L-Carnitine + Gamma-Linolenoyl Coenzyme A -> Coenzyme A + Gamma-Linolenoylcarnitine  (endoplasmic_reticulum)
   Genes: Crat

89. Carnitine O-Acetyltransferase (HMR_2886)
   Coenzyme A + Gamma-Linolenoylcarnitine -> L-Carnitine + Gamma-Linolenoyl Coenzyme A  (endoplasmic_reticulum)
   Genes: Crat

90. HMR 2888 (reversible) (HMR_2888_REV)
   L-Carnitine [endoplasmic_reticulum] + 8Z,11Z,14Z-Eicosatrienoylcarnitine [cytoplasm] -> L-Carnitine [cytoplasm] + 8Z,11Z,14Z-Eicosatrienoylcarnitine [endoplasmic_reticulum]
   Genes: Slc22a5

91. HMR 2888 (HMR_2888)
   L-Carnitine [cytoplasm] + 8Z,11Z,14Z-Eicosatrienoylcarnitine [endoplasmic_reticulum] -> L-Carnitine [endoplasmic_reticulum] + 8Z,11Z,14Z-Eicosatrienoylcarnitine [cytoplasm]
   Genes: Slc22a5

92. Carnitine O-Acetyltransferase (reversible) (HMR_2890_REV)
   L-Carnitine + Dihomo-Gamma-Linolenyl Coenzyme A -> Coenzyme A + 8Z,11Z,14Z-Eicosatrienoylcarnitine  (endoplasmic_reticulum)
   Genes: Crat

93. Carnitine O-Acetyltransferase (HMR_2890)
   Coenzyme A + 8Z,11Z,14Z-Eicosatrienoylcarnitine -> L-Carnitine + Dihomo-Gamma-Linolenyl Coenzyme A  (endoplasmic_reticulum)
   Genes: Crat

94. Active transport (reversible) (r0002_REV)
   L-Carnitine [endoplasmic_reticulum] -> L-Carnitine [cytoplasm]

95. Active transport (r0002)
   L-Carnitine [cytoplasm] -> L-Carnitine [endoplasmic_reticulum]

96. Mitochondrial Carrier (MC) TCDB:2.A.29.8.3 (reversible) (r0995_REV)
   O-Acetylcarnitine [cytoplasm] + L-Carnitine [endoplasmic_reticulum] -> O-Acetylcarnitine [endoplasmic_reticulum] + L-Carnitine [cytoplasm]
   Genes: Slc25a20

97. Mitochondrial Carrier (MC) TCDB:2.A.29.8.3 (r0995)
   O-Acetylcarnitine [endoplasmic_reticulum] + L-Carnitine [cytoplasm] -> O-Acetylcarnitine [cytoplasm] + L-Carnitine [endoplasmic_reticulum]
   Genes: Slc25a20

98. Facilitated diffusion (reversible) (r0998_REV)
   L-Carnitine [endoplasmic_reticulum] + L-Palmitoylcarnitine [cytoplasm] -> L-Carnitine [cytoplasm] + L-Palmitoylcarnitine [endoplasmic_reticulum]

99. Facilitated diffusion (r0998)
   L-Carnitine [cytoplasm] + L-Palmitoylcarnitine [endoplasmic_reticulum] -> L-Carnitine [endoplasmic_reticulum] + L-Palmitoylcarnitine [cytoplasm]

100. Utilized transport (r2508)
   L-Carnitine [endoplasmic_reticulum] + Hexadecanoate (N-C16:0) [cytoplasm] -> L-Carnitine [cytoplasm] + Hexadecanoate (N-C16:0) [endoplasmic_reticulum]

101. Facilitated diffusion (r1000)
   L-Carnitine [cytoplasm] + Palmitoleoyl-Carnitine [endoplasmic_reticulum] -> L-Carnitine [endoplasmic_reticulum] + Palmitoleoyl-Carnitine [cytoplasm]

102. Utilized transport (r2509)
   L-Carnitine [endoplasmic_reticulum] + Octadecenoate (N-C18:1) [cytoplasm] -> L-Carnitine [cytoplasm] + Octadecenoate (N-C18:1) [endoplasmic_reticulum]

103. Facilitated diffusion (r1002)
   L-Carnitine [cytoplasm] + Linoleyl Carnitine [endoplasmic_reticulum] -> L-Carnitine [endoplasmic_reticulum] + Linoleyl Carnitine [cytoplasm]

104. Utilized transport (r2510)
   L-Carnitine [endoplasmic_reticulum] + Stearidonic Acid C18:4, N-3 [cytoplasm] -> L-Carnitine [cytoplasm] + Stearidonic Acid C18:4, N-3 [endoplasmic_reticulum]

105. Utilized transport (reversible) (r2508_REV)
   L-Carnitine [cytoplasm] + Hexadecanoate (N-C16:0) [endoplasmic_reticulum] -> L-Carnitine [endoplasmic_reticulum] + Hexadecanoate (N-C16:0) [cytoplasm]

106. Utilized transport (r2511)
   L-Carnitine [endoplasmic_reticulum] + Linoleate [cytoplasm] -> L-Carnitine [cytoplasm] + Linoleate [endoplasmic_reticulum]

107. Utilized transport (reversible) (r2509_REV)
   L-Carnitine [cytoplasm] + Octadecenoate (N-C18:1) [endoplasmic_reticulum] -> L-Carnitine [endoplasmic_reticulum] + Octadecenoate (N-C18:1) [cytoplasm]

108. Utilized transport (r2514)
   L-Carnitine [endoplasmic_reticulum] + Hexadecenoate (N-C16:1) [cytoplasm] -> L-Carnitine [cytoplasm] + Hexadecenoate (N-C16:1) [endoplasmic_reticulum]

109. Utilized transport (reversible) (r2510_REV)
   L-Carnitine [cytoplasm] + Stearidonic Acid C18:4, N-3 [endoplasmic_reticulum] -> L-Carnitine [endoplasmic_reticulum] + Stearidonic Acid C18:4, N-3 [cytoplasm]

110. Utilized transport (reversible) (r2511_REV)
   L-Carnitine [cytoplasm] + Linoleate [endoplasmic_reticulum] -> L-Carnitine [endoplasmic_reticulum] + Linoleate [cytoplasm]

111. Utilized transport (r2512)
   L-Carnitine [cytoplasm] + Gamma-Linolenate [endoplasmic_reticulum] -> L-Carnitine [endoplasmic_reticulum] + Gamma-Linolenate [cytoplasm]

112. Utilized transport (r2513)
   L-Carnitine [cytoplasm] + Alpha-Linolenate [endoplasmic_reticulum] -> L-Carnitine [endoplasmic_reticulum] + Alpha-Linolenate [cytoplasm]

113. Utilized transport (reversible) (r2514_REV)
   L-Carnitine [cytoplasm] + Hexadecenoate (N-C16:1) [endoplasmic_reticulum] -> L-Carnitine [endoplasmic_reticulum] + Hexadecenoate (N-C16:1) [cytoplasm]

114. Utilized transport (r2515)
   L-Carnitine [cytoplasm] + Dihomo-Gamma-Linolenate [endoplasmic_reticulum] -> L-Carnitine [endoplasmic_reticulum] + Dihomo-Gamma-Linolenate [cytoplasm]

115. Transport of octadecenoyl coA into the enterocytes (OCDEAFABP1tc)
   2 Octadecenoate (N-C18:1) [cytoplasm] -> 2 Octadecenoate (N-C18:1) [endoplasmic_reticulum]
   Genes: Fabp1

116. Transport of octadecenoyl coA into the enterocytes (reversible) (OCDEAFABP1tc_REV)
   2 Octadecenoate (N-C18:1) [endoplasmic_reticulum] -> 2 Octadecenoate (N-C18:1) [cytoplasm]
   Genes: Fabp1

117. Palmitate ER export (HDCAter)
   Hexadecanoate (N-C16:0) [endoplasmic_reticulum] -> Hexadecanoate (N-C16:0) [cytoplasm]

118. Utilized transport (reversible) (r2538_REV)
   Dihomo-Gamma-Linolenyl Coenzyme A [endoplasmic_reticulum] -> Dihomo-Gamma-Linolenyl Coenzyme A [cytoplasm]

119. Utilized transport (r2538)
   Dihomo-Gamma-Linolenyl Coenzyme A [cytoplasm] -> Dihomo-Gamma-Linolenyl Coenzyme A [endoplasmic_reticulum]

120. Utilized transport (reversible) (r2537_REV)
   Gamma-Linolenoyl Coenzyme A [endoplasmic_reticulum] -> Gamma-Linolenoyl Coenzyme A [cytoplasm]

121. Utilized transport (r2537)
   Gamma-Linolenoyl Coenzyme A [cytoplasm] -> Gamma-Linolenoyl Coenzyme A [endoplasmic_reticulum]

122. Transport Reaction (r0936)
   Hexadecanoate (N-C16:0) [lysosome] -> Hexadecanoate (N-C16:0) [endoplasmic_reticulum]

123. Postulated transport reaction (r0968)
   N-Acetyl-D-Mannosamine [endoplasmic_reticulum] -> N-Acetyl-D-Mannosamine [extracellular]

124. Solute carrier family 27 (fatty acid transporter), member 5 TCDB:4.C.1.1.5 TCDB:4.C.1.1.8 (r0983)
   Stearidonic Acid C18:4, N-3 [lysosome] -> Stearidonic Acid C18:4, N-3 [endoplasmic_reticulum]
   Genes: Slc27a5

125. Transport reaction (r1011)
   3Alpha,7Alpha-Dihydroxy-5Beta-Cholestanate [cytoplasm] -> 3Alpha,7Alpha-Dihydroxy-5Beta-Cholestanate [endoplasmic_reticulum]

126. Transport reaction (r1013)
   3Alpha,7Alpha,12Alpha-Trihydroxy-5Beta-Cholestanoate [cytoplasm] -> 3Alpha,7Alpha,12Alpha-Trihydroxy-5Beta-Cholestanoate [endoplasmic_reticulum]

127. Vesicular transport (r1303)
   Hexadecenoate (N-C16:1) [lysosome] -> Hexadecenoate (N-C16:1) [endoplasmic_reticulum]

128. ATP-binding Cassette (ABC) TCDB:3.A.1.208.8 (r2505)
   Sulfotaurolithocholate [cytoplasm] + Adenosine Triphosphate [cytoplasm] + Water [cytoplasm] -> Sulfotaurolithocholate [extracellular] + Adenosine Diphosphate [cytoplasm] + Proton [cytoplasm] + Orthophosphate [cytoplasm]
   Genes: Abcc1

129. Utilized transport (r2506)
   Sodium [cytoplasm] + Orthophosphate [cytoplasm] -> Sodium [endoplasmic_reticulum] + Orthophosphate [endoplasmic_reticulum]

130. Utilized transport (reversible) (r2506_REV)
   Sodium [endoplasmic_reticulum] + Orthophosphate [endoplasmic_reticulum] -> Sodium [cytoplasm] + Orthophosphate [cytoplasm]

131. Utilized transport (r2521)
   Orthophosphate [endoplasmic_reticulum] + Diphosphate [cytoplasm] -> Orthophosphate [cytoplasm] + Diphosphate [endoplasmic_reticulum]

132. Utilized transport (reversible) (r2521_REV)
   Orthophosphate [cytoplasm] + Diphosphate [endoplasmic_reticulum] -> Orthophosphate [endoplasmic_reticulum] + Diphosphate [cytoplasm]

133. 11-deoxycortisol intracellular transport (11DOCRTSLtr)
   11-Deoxycortisol [cytoplasm] -> 11-Deoxycortisol [endoplasmic_reticulum]

134. 11-deoxycortisol intracellular transport (reversible) (11DOCRTSLtr_REV)
   11-Deoxycortisol [endoplasmic_reticulum] -> 11-Deoxycortisol [cytoplasm]

135. 11-deoxycorticosterone intracellular transport (11DOCRTSTRNtr)
   11-Deoxycorticosterone [cytoplasm] -> 11-Deoxycorticosterone [endoplasmic_reticulum]

136. 11-deoxycorticosterone intracellular transport (reversible) (11DOCRTSTRNtr_REV)
   11-Deoxycorticosterone [endoplasmic_reticulum] -> 11-Deoxycorticosterone [cytoplasm]

137. Glucuronidated compound transport (5ADTSTSTERONEGLCtr)
   5Alpha-Dihydrotestosterone Glucuronide [cytoplasm] -> 5Alpha-Dihydrotestosterone Glucuronide [endoplasmic_reticulum]

138. Glucuronidated compound transport (reversible) (5ADTSTSTERONEGLCtr_REV)
   5Alpha-Dihydrotestosterone Glucuronide [endoplasmic_reticulum] -> 5Alpha-Dihydrotestosterone Glucuronide [cytoplasm]

139. 5 alpha dihydrotesterone intracellular transport (5ADTSTSTERONEtr)
   17Beta-Hydroxy-5Alpha-Androstan-3-One [endoplasmic_reticulum] -> 17Beta-Hydroxy-5Alpha-Androstan-3-One [cytoplasm]

140. 5 alpha dihydrotesterone intracellular transport (reversible) (5ADTSTSTERONEtr_REV)
   17Beta-Hydroxy-5Alpha-Androstan-3-One [cytoplasm] -> 17Beta-Hydroxy-5Alpha-Androstan-3-One [endoplasmic_reticulum]

141. Hydroxylated testosterone transport (6HTSTSTERONEtr)
   6-Beta-Hydroxy Testosterone [cytoplasm] -> 6-Beta-Hydroxy Testosterone [endoplasmic_reticulum]

142. Hydroxylated testosterone transport (reversible) (6HTSTSTERONEtr_REV)
   6-Beta-Hydroxy Testosterone [endoplasmic_reticulum] -> 6-Beta-Hydroxy Testosterone [cytoplasm]

143. Cholesterol precursor intracellular transport (7DHCHSTEROLtr)
   Cholesta-5,7-Dien-3Beta-Ol [endoplasmic_reticulum] -> Cholesta-5,7-Dien-3Beta-Ol [cytoplasm]

144. Cholesterol precursor intracellular transport (reversible) (7DHCHSTEROLtr_REV)
   Cholesta-5,7-Dien-3Beta-Ol [cytoplasm] -> Cholesta-5,7-Dien-3Beta-Ol [endoplasmic_reticulum]

145. Acetaldehyde reversible transport (ER) (ACALDtr)
   Acetaldehyde [endoplasmic_reticulum] -> Acetaldehyde [cytoplasm]

146. Acetaldehyde reversible transport (ER) (reversible) (ACALDtr_REV)
   Acetaldehyde [cytoplasm] -> Acetaldehyde [endoplasmic_reticulum]

147. Acetyl-coa transport (ACCOAtr)
   Acetyl Coenzyme A [cytoplasm] -> Acetyl Coenzyme A [endoplasmic_reticulum]
   Genes: Slc33a1

148. Acetyl-coa transport (reversible) (ACCOAtr_REV)
   Acetyl Coenzyme A [endoplasmic_reticulum] -> Acetyl Coenzyme A [cytoplasm]
   Genes: Slc33a1

149. Glucuronidated compound transport (AHANDROSTANGLCtr)
   3Alpha-Hydroxy-5Beta-Androstan-17-One 3-Glucosiduronic Acid [cytoplasm] -> 3Alpha-Hydroxy-5Beta-Androstan-17-One 3-Glucosiduronic Acid [endoplasmic_reticulum]

150. Glucuronidated compound transport (reversible) (AHANDROSTANGLCtr_REV)
   3Alpha-Hydroxy-5Beta-Androstan-17-One 3-Glucosiduronic Acid [endoplasmic_reticulum] -> 3Alpha-Hydroxy-5Beta-Androstan-17-One 3-Glucosiduronic Acid [cytoplasm]

151. Transport of 3Alpha-Hydroxy-5Beta-Androstan-17-One, Endoplasmatic Reticulum (AHANDROSTANtr)
   3Alpha-Hydroxy-5Beta-Androstan-17-One [endoplasmic_reticulum] + Adenosine Triphosphate [cytoplasm] + Water [cytoplasm] -> Adenosine Diphosphate [cytoplasm] + 3Alpha-Hydroxy-5Beta-Androstan-17-One [cytoplasm] + Proton [cytoplasm] + Orthophosphate [cytoplasm]

152. HMR 9177 (HMR_9177)
   3Alpha-Hydroxy-5Beta-Androstan-17-One [cytoplasm] -> 3Alpha-Hydroxy-5Beta-Androstan-17-One [endoplasmic_reticulum]

153. HMR 9177 (reversible) (HMR_9177_REV)
   3Alpha-Hydroxy-5Beta-Androstan-17-One [endoplasmic_reticulum] -> 3Alpha-Hydroxy-5Beta-Androstan-17-One [cytoplasm]

154. S-Adenosyl-L-homocysteine intracellular diffusion (AHCYStr)
   S-Adenosyl-L-Homocysteine [cytoplasm] -> S-Adenosyl-L-Homocysteine [endoplasmic_reticulum]

155. S-Adenosyl-L-homocysteine intracellular diffusion (reversible) (AHCYStr_REV)
   S-Adenosyl-L-Homocysteine [endoplasmic_reticulum] -> S-Adenosyl-L-Homocysteine [cytoplasm]

156. S-Adenosyl-L-methionine intracellular diffusion (AMETr)
   S-Adenosyl-L-Methionine [cytoplasm] -> S-Adenosyl-L-Methionine [endoplasmic_reticulum]

157. S-Adenosyl-L-methionine intracellular diffusion (reversible) (AMETr_REV)
   S-Adenosyl-L-Methionine [endoplasmic_reticulum] -> S-Adenosyl-L-Methionine [cytoplasm]

158. Glucuronidated compound transport (ER) (ANDRSTRNGLCtr)
   Androsterone 3-Glucosiduronic Acid [cytoplasm] -> Androsterone 3-Glucosiduronic Acid [endoplasmic_reticulum]

159. Glucuronidated compound transport (ER) (reversible) (ANDRSTRNGLCtr_REV)
   Androsterone 3-Glucosiduronic Acid [endoplasmic_reticulum] -> Androsterone 3-Glucosiduronic Acid [cytoplasm]

160. Androsterone intracellular transport (ANDRSTRNtr)
   Androsterone [endoplasmic_reticulum] -> Androsterone [cytoplasm]

161. Androsterone intracellular transport (reversible) (ANDRSTRNtr_REV)
   Androsterone [cytoplasm] -> Androsterone [endoplasmic_reticulum]

162. Glucuronidated compound transport (BILDGLCURtr)
   Bis(Beta-Glucosyluronate)Bilirubin [cytoplasm] -> Bis(Beta-Glucosyluronate)Bilirubin [endoplasmic_reticulum]

163. Glucuronidated compound transport (reversible) (BILDGLCURtr_REV)
   Bis(Beta-Glucosyluronate)Bilirubin [endoplasmic_reticulum] -> Bis(Beta-Glucosyluronate)Bilirubin [cytoplasm]

164. Glucuronidated compound transport (BILGLCURtr)
   Mono(Glucosyluronic Acid)Bilirubin [cytoplasm] -> Mono(Glucosyluronic Acid)Bilirubin [endoplasmic_reticulum]

165. Glucuronidated compound transport (reversible) (BILGLCURtr_REV)
   Mono(Glucosyluronic Acid)Bilirubin [endoplasmic_reticulum] -> Mono(Glucosyluronic Acid)Bilirubin [cytoplasm]

166. Lipid, flip-flop intracellular transport (BILIRUBtr)
   Bilirubin [cytoplasm] -> Bilirubin [endoplasmic_reticulum]

167. Lipid, flip-flop intracellular transport (reversible) (BILIRUBtr_REV)
   Bilirubin [endoplasmic_reticulum] -> Bilirubin [cytoplasm]

168. Resistance-Nodulation-Cell Division (RND) TCDB:2.A.65.1.1 (r0960)
   Bilirubin [cytoplasm] + Sodium [cytoplasm] -> Bilirubin [endoplasmic_reticulum] + Sodium [endoplasmic_reticulum]
   Genes: Cp

169. Resistance-Nodulation-Cell Division (RND) TCDB:2.A.65.1.1 (reversible) (r0960_REV)
   Bilirubin [endoplasmic_reticulum] + Sodium [endoplasmic_reticulum] -> Bilirubin [cytoplasm] + Sodium [cytoplasm]
   Genes: Cp

170. Benzene transporter, endoplasmic reticulum (BZtr)
   Benzoate [cytoplasm] -> Benzoate [endoplasmic_reticulum]

171. Benzene transporter, endoplasmic reticulum (reversible) (BZtr_REV)
   Benzoate [endoplasmic_reticulum] -> Benzoate [cytoplasm]

172. Transport of Lithocholate, Intracellular (C03990tr)
   Lithocholate [endoplasmic_reticulum] -> Lithocholate [cytoplasm]